One subsystem of AGORA2 Enterococcus faecalis E1, a genome-scale metabolic model of Enterococcus faecalis E1, version 2.01: 3 reactions and 3 genes.

1. Superoxide Dismutase, EC 1.15.1.1
   2 H+ + 2 superoxide -> Hydrogen peroxide + O2  (cytosol)
   Genes: UO5_RS06335

2. hydrogen peroxide reductase (thioredoxin), EC 1.11.1.7
   Hydrogen peroxide + Reduced thioredoxin -> 2 H2O + Oxidized thioredoxin  (cytosol)
   Genes: UO5_RS11130

3. Hydrogen-Peroxide:Hydrogen-Peroxide Oxidoreductase Ec:1.11.1.6
   2 Hydrogen peroxide -> 2 H2O + O2  (cytosol)
   Genes: UO5_RS11730

Subsystem: ROS detoxification